GCA_002222615.2 (dienerlab/2026_strain_course): dTDP-3-acetamido-3,6-dideoxy-alpha-D-glucose biosynthesis
Organism: an organism or community that the file does not name
3 reactions and 3 genes.

- Glucose-1-phosphate + TTP <-> PPi + dTDPglucose in the cytosol. dTTP:alpha-D-glucose-1-phosphate thymidylyltransferase (EC 2.7.7.24), encoded by CP022412_2_3528. KEGG R02328; MetaNetX MNXR99846.
- dTDPglucose -> H2O + dTDP-4-oxo-6-deoxy-D-glucose in the cytosol. dTDPglucose 4,6-hydro-lyase (EC 4.2.1.46), encoded by CP022412_2_3527. KEGG R06513; MetaNetX MNXR104761.
- L-Glutamate + dTDP-3-oxo-6-deoxy-D-glucose <-> 2-Oxoglutarate + dTDP-3-amino-3,6-dideoxy-D-glucose in the cytosol. dTDP-3-amino-3,6-dideoxy-alpha-D-glucopyranose:2-oxoglutarate aminotransferase (EC 2.6.1.89), encoded by CP022412_2_3643. KEGG R06423; MetaNetX MNXR110239.